KBase model GCF_000020945.1: Lysine biosynthesis
Organism: Coprothermobacter proteolyticus DSM 5265
5 reactions and 1 gene.
The model file names no subsystems; reactions are grouped by the subsystem or pathway that their identifiers have in BiGG, VMH, KEGG or MetaCyc, so a group may be only a fragment of its pathway.

1. rxn03012, EC 3.5.99.-
   L-2-Amino-6-oxopimelate → H2O + H+ + tetrahydrodipicolinate  (cytosol)

2. UDP-N-acetylmuramoyl-L-alanyl-D-glutamate:(L)-meso-2,6-diaminoheptanedioate gamma-ligase (ADP-forming), EC 6.3.2.13
   ATP + meso-2,6-Diaminopimelate + UDP-N-acetylmuramoyl-L-alanyl-D-glutamate → ADP + Phosphate + H+ + UDP-N-acetylmuramoyl-L-alanyl-D-gamma-glutamyl-meso-2-6-diaminopimelate  (cytosol)
   Genes: COPRO5265_RS05370

3. UDP-N-acetylmuramoyl-L-alanyl-D-glutamyl-meso-2,6-diaminoheptanedioate:D-alanyl-D-alanine ligase(ADP-forming), EC 6.3.2.10, 6.3.2.15
   ATP + Ala-Ala + UDP-N-acetylmuramoyl-L-alanyl-D-gamma-glutamyl-meso-2-6-diaminopimelate → ADP + Phosphate + H+ + UDP-N-acetylmuramoyl-L-alanyl-D-glutamyl-6-carboxy-L-lysyl-D-alanyl- D-alanine  (cytosol)

4. 2,3,4,5-Tetrahydrodipicolinate:NADP+ oxidoreductase, EC 1.3.1.26
   NADPH + H+ + Dihydrodipicolinate → NADP + tetrahydrodipicolinate  (cytosol)

5. meso-2,6-diaminoheptanedioate carboxy-lyase (L-lysine-forming), EC 4.1.1.20
   H+ + meso-2,6-Diaminopimelate → CO2 + L-Lysine  (cytosol)